Generic genome-scale metabolic model of Homo sapiens (QuantitativeBiology/ai-hackathon-humangem): Exchange/demand reactions (part 2 of 2)
Organism: Homo sapiens
1652 reactions.

Boundary reactions, extracellular, leaves the system: phenylacetate; Phenyllactate; 3-phosphoserine; (9E)-tetradecenoic acid; 3-hydroxycinnamic acid; hippurate; benzoate; P-Cresol; P-Cresol Sulfate; Indoxyl Sulfate; normetanephrine; 16alpha-hydroxyestrone; retinal; maltotetraose; L-Prolinylglycine; dihydrobiopterin; tetrahydrobiopterin; Alanyl-Arginyl-Cysteine; Alanyl-Arginyl-Glycine; Alanyl-Asparaginyl-Leucine; Alanyl-Glycyl-Lysine; Alanyl-Histidyl-Alanine; Alanyl-Lysine-Threonine; Arginyl-Alanyl-Alanine; Arginyl-Alanine-Phenylalanine; Arginyl-Alanyl-Threonine; Arginyl-Arginine; Arginyl-Arginyl-Lysine; Arginyl-Arginyl-Metheonine; Arginyl-Cystinyl-Glycine; Arginyl-Cystinyl-Serine; Arginyl-Glutamyl-Glutamate; Arginyl-Glutamyl-Proline; Arginyl-Glycyl-Glycine; Arginyl-Histidyl-Threonine; Arginyl-Leucyl-Phenylalanine; Arginyl-Lysyl-Aspartate; Arginyl-Phenylalanine-Arginine; Arginyl-Prolyl-Methionine; Arginyl-Prolyl-Threonine; Arginyl-Seryl-Serine; Arginyl-Tyrosyl-Valine; Arginyl-Valyl-Cysteine; Arginyl-Valyl-Tryptophan; Asparaginyl-Asparaginyl-Arginine; Asparaginyl-Cysteinyl-Cysteine; Asparaginyl-Methionyl-Proline; Asparaginyl-Phenylalanyl-Aspartate; Asparaginyl-Phenylalanyl-Cysteine; Asparaginyl-Tyrosyl-Glycine; Asparaginyl-Tyrosyl-Phenylalanine; Asparaginyl-Tyrosyl-Threonine; Aspartyl-Alanyl-Arginine; Aspartyl-Asparaginyl-Glutamate; Aspartyl-Glutamate; Aspartyl-Glutamyl-Proline; Aspartyl-Glutamyl-Tryptophan; Aspartyl-Histidyl-Cysteine; Aspartyl-Histidyl-Proline; Aspartyl-Lysyl-Glutamate; Aspartyl-Lysyl-Histidine; Aspartyl-Methionyl-Aspartate; Aspartyl-Prolyl-Lysine; Aspartyl-Valyl-Asparagine; Cystyl-Asparaginyl-Methionine; Cystyl-Aspartyl-Phenylalanine; Cystyl-Cysteine; Cystyl-Glutaminyl-Methionine; Cystyl-Glutamyl-Histidine; Cystyl-Glutamyl-Tryptophan; Cystyl-Leucyl-Threonine; Cystyl-Seryl-Methionine; Cystyl-Tyrosyl-Asparagine; Glutaminyl-Asparaginyl-Glutamine; Glutaminyl-Histidyl-Histidine; Glutaminyl-Histidyl-Lysine; Glutaminyl-Lysyl-Lysine; Glutaminyl-Lysyl-Tryptophan; Glutaminyl-Prolyl-Glutamate; Glutaminyl-Tryptophanyl-Glutamate; Glutaminyl-Tyrosyl-Leucine; Glutamyl-Arginyl-Leucine; Glutamyl-Asparaginyl-Leucine; Glutamyl-Glutamate; Glutamyl-Isoleucyl-Lysine; Glutamyl-Leucine; Glutamyl-Methionine; Glutamyl-Methioninyl-Histidine; Glutamyl-Threonine; Glutamyl-Threonyl-Lysine; Glutamyl-Tryptophanyl-Alanine; Glycyl-Histidyl-Asparagine; Glycyl-Histidyl-Lysine; Glycyl-Lysyl-Cysteine; Glycyl-Lysyl-Phenylalanine; Glycyl-Tyrosyl-Lysine; Glycyl-Valyl-Histidine; Histidyl-Arginyl-Cysteine; Histidyl-Arginyl-Serine; Histidyl-Aspartate; Histidyl-Cystyl-Cysteine; Histidyl-Glutaminyl-Alanine; Histidyl-Glutamate; Histidyl-Glutamyl-Glutamine; Histidyl-Glycyl-Lysine; Histidyl-Histidyl-Lysine; Histidyl-Lysyl-Alanine; Histidyl-Lysyl-Glutamate; Histidyl-Lysyl-Isoleucine; Histidyl-Lysyl-Threonine; Histidyl-Lysyl-Valine; Histidyl-Methionine; Histidyl-Methionyl-Glutamine; Histidyl-Phenylalanyl-Arginine; Histidyl-Prolyl-Lysine; Histidyl-Tryptophanyl-Histidine; Isoleucyl-Arginyl-Isoleucine; Isoleucyl-Asparaginyl-Histidine; Isolecyl-Aspartate; Isolecyl-Glutaminyl-Glutamate; Isolecyl-Glycyl-Arginine; Isolecyl-Prolyl-Lysine; Isolecyl-Seryl-Arginine; Isolecyl-Tryptophanyl-Tyrosine; Leucyl-Alanyl-Arginine; Leucyl-Asparaginyl-Aspartate; Leucyl-Aspartyl-Lysine; Leucyl-Leucyl-Tryptophan; Leucyl-Proline; Leucyl-Prolyl-Arginine; Leucyl-Seryl-Tryptophan; Leucyl-Tryptophan; Leucyl-Tryptophanyl-Arginine; Leucyl-Tyrosyl-Tyrosine; Leucyl-Valine; Lysyl-Arginyl-Leucine; Lysyl-Cysteinyl-Histidine; Lysyl-Glutaminyl-Phenylalanine; Lysyl-Glutamyl-Glutamate; Lysyl-Lysyl-Lysine; Lysyl-Phenylalanyl-Isoleucine; Lysyl-Tryptophanyl-Arginine; Lysyl-Tyrosyl-Isoleucine; Lysyl-Valyl-Phenylalanine; Lysyl-Valyl-Tryptophan; Methionyl-Arginyl-Leucine; Methionyl-Asparaginyl-Tyrosine; Methionyl-Glutaminyl-Tyrosine; Methionyl-Glycyl-Arginine; Methionyl-Histidyl-Lysine.

Boundary reactions, extracellular, leaves the system: Methionyl-Methionyl-Isoleucine; Methionyl-Phenylalanyl-Arginine; Methionyl-Tryptophanyl-Phenylalanine; Phenylalanyl-Asparaginyl-Methionine; Phenylalanyl-Aspartate; Phenylalanyl-Glutaminyl-Phenylalanine; Phenylalanyl-Leucine; Phenylalanyl-Leucyl-Aspartate; Phenylalanyl-Leucyl-Histidine; Phenylalanyl-Lysyl-Alanine; Phenylalanyl-Lysyl-Proline; Phenylalanyl-Phenylalanine; Phenylalanyl-Phenylalaninyl-Asparagine; Phenylalanyl-Phenylalaninyl-Threonine; Phenylalanyl-Prolyl-Arginine; Phenylalanyl-Seryl-Tryptophan; Phenylalanyl-Threonyl-Lysine; Phenylalanyl-Tryptophanyl-Leucine; Phenylalanyl-Tyrosine; Phenylalanyl-Tyrosinyl-Glutamine; Phenylalanyl-Tyrosinyl-Lysine; Prolyl-Arginyl-Aspartate; Prolyl-Arginyl-Cysteine; Prolyl-Asparaginyl-Cysteine; Prolyl-Cysteine; Prolyl-Glutaminyl-Proline; Prolyl-Glutamatsyl-Lysine; Prolyl-Histidine; Prolyl-Histidyl-Tyrosine; Prolyl-Leucyl-Arginine; Prolyl-Lysyl-Proline; Prolyl-Phenylalanine; Prolyl-Prolyl-Arginine; Prolyl-Prolyl-Proline; Prolyl-Tryptophanyl-Lysine; Prolyl-Tryptophanyl-Threonine; Prolyl-Valyl-Glutamine; Seryl-Arginyl-Alanine; Seryl-Arginyl-Tryptophan; Seryl-Cysteinyl-Arginine; Seryl-Glycyl-Glutamate; Seryl-Lysyl-Histidine; Seryl-Phenylalanyl-Lysine; Seryl-Tryptophanyl-Histidine; Threonyl-Arginyl-Tyrosine; Threonyl-Asparaginyl-Tyrosine; Threonyl-Glutaminyl-Glutamate; Threonyl-Glutaminyl-Tyrosine; Threonyl-Histidinyl-Histidine; Threonyl-Isoleucyl-Arginine; Threonyl-Methionyl-Arginine; Threonyl-Phenylalanyl-Arginine; Threonyl-Seryl-Arginine; Threonyl-Threonyl-Arginine; Threonyl-Tyrosyl-Methionine; Tryptophanyl-Alanyl-Proline; Tryptophanyl-Arginyl-Alanine; Tryptophanyl-Aspartyl-Aspartate; Tryptophanyl-Glutaminyl-Glutamine; Tryptophanyl-Glutamyl-Glycine; Tryptophanyl-Glutamyl-Leucine; Tryptophanyl-Glutamyl-Proline; Tryptophanyl-Glutamyl-Tyrosine; Tryptophanyl-Glycyl-Leucine; Tryptophanyl-Glycyl-Phenylalanine; Tryptophanyl-Glycyl-Valine; Tryptophanyl-Histidyl-Methionine; Tryptophanyl-Isoleucyl-Lysine; Tryptophanyl-Isoleucyl-Tryptophan; Tryptophanyl-Leucyl-Valine; Tryptophanyl-Lysine; Tryptophanyl-Methionyl-Arginine; Tryptophanyl-Methionyl-Valine; Tryptophanyl-Phenylalanine; Tryptophanyl-Prolyl-Glycine; Tryptophanyl-Prolyl-Leucine; Tryptophanyl-Prolyl-Valine; Tryptophanyl-Seryl-Tyrosine; Tryptophanyl-Threonyl-Glutamate; Tryptophanyl-Threonyl-Isoleucine; Tryptophanyl-Threonyl-Tyrosine; Tryptophanyl-Tyrosyl-Glutamine; Tryptophanyl-Tyrosyl-Tyrosine; Tryptophanyl-Valyl-Aspartate; Tyrosyl-Alanine; Tyrosyl-Alaninyl-Phenylalanine; Tyrosyl-Arginyl-Glutamate; Tyrosyl-Arginyl-Serine; Tyrosyl-Aspartyl-Arginine; Tyrosyl-Cysteinyl-Glycine; Tyrosyl-Cysteinyl-Threonine; Tyrosyl-Glutamate; Tyrosyl-Leucyl-Arginine; Tyrosyl-Phenylalanyl-Tyrosine; Tyrosyl-Threonine; Tyrosyl-Tryptophanyl-Phenylalanine; Tyrosyl-Tyrosine; Tyrosyl-Valyl-Methionine; Valyl-Arginyl-Glycine; Valyl-Histidyl-Asparagine; Valyl-Leucyl-Phenylalanine; Valyl-Lysyl-Tyrosine; Valyl-Phenylalanyl-Arginine; Valyl-Prolyl-Tryptophan; Valyl-Seryl-Arginine; Valyl-Tryptophanyl-Phenylalanine; Valyl-Tryptophanyl-Valine; Valyl-Valine; Tryptophanyl-Glycyl-Aspartate; SM pool; L-Homocystine; core 4; F1alpha; D-Galactosamine; glcnac-alpha-1,4-core 1; Menaquinone-10; Menaquinone-11; Menaquinone-7; Menaquinone-9; de-Fuc form of PA6 (wo peptide linkage); lipoamide; N-acetylgalactosamine; N-acetylneuraminate; creatine-phosphate; cis-aconitate; azelaic acid; phosphatidate-LD-TAG pool; O-methylhippurate; glycogenin G4G4; 3alpha,7alpha-dihydroxy-5beta-cholestanate; 3alpha,7alpha,12alpha-trihydroxy-5beta-cholestanate; 5beta-cholestane-3alpha,7alpha,26-triol; 7alpha-hydroxycholest-4-en-3-one; 7alpha,12alpha-dihydroxycholest-4-en-3-one; 7-Ketolithocholate; 2-oxobutyrate; Glutarate; D-gluconic acid; fumarate; Glycylleucine; Glycyl-Phenylalanine; Glycylproline; malate; PPi; indoleacetate; NH4+; galactitol; D-glucarate; glucuronate; maltohexaose.

Boundary reactions, extracellular, leaves the system: spermidine; xanthine; 4-hydroxybenzoate; 3,4-dihydroxyphenylacetate; Menaquinone-8; Indole; Methanethiol; phenylpyruvate; tyramine; 2-hydroxyphenylacetate; lanosterol; vanillylmandelate; glyoxalate; 2-methylbutyrylglycine; 3-methylcrotonoylglycine; isovalerylglycine; N-Acetyl-Tyrosine; Succinylacetone; Vanil-Lactate; N-Acetylvanilalanine; 2-Hydroxy-3-Methyl-Valerate; 2-Hydroxy-Isovalerate; 2-Methyl-3-Hydroxy-Butyrate; 2-Methyl-3-Hydroxy-Valerate; 3-Hydroxy-3-Methyl-Glutarate; 3-Methyl-Glutaconate; 3-Methyl-Glutarate; Propionyl-Glycine; Mevalonate-Lactone; Tiglyl Glycine; 3-Hydroxy-Glutarate; Glutaconate; 3-Hydroxy-Adipate; 3-hydroxy-sebacic acid; 3-hydoxy-suberic acid; 5-hydroxyhexanoic acid; 7-Hydroxy-Octanoate; ethylmalonic acid; Hexanoyl-Glycine; Methyl-Succinate; Suberyl-Glycine; 4-Hydroxy-Butyrate; 2-Hydroxy-Isocaproate; (S)-2-hydroxyglutarate; 7Z,10Z-hexadecadienoic acid; (Z,Z,Z)-7,10,13-hexadecatrienoic acid; trans-delta-2-heptadecanoic acid; trans,cis,cis-2,11,14-eicosatrienoic acid; 5,8,11,14,17-eicosapentenoic acid; isobutyrylglycine; N-acetyl-L-cysteine; 4-coumarate; succinate semialdehyde; 15(R)-HEPE; ecgonine-methyl ester; 12-hydroxy-arachidonate; 18-hydroxy-arachidonate; squalene; 5-guanidino-2-oxopentanoate; 4-androstene-3,17-dione; dehydroepiandrosterone; 16alpha-hydroxydehydroepiandrosterone; 5alpha-androstane-3,17-dione; 5alpha-androstane-3alpha,17beta-diol; estrone; 2-hydroxyestrone; 2-hydroxyestradiol-17beta; 2-methoxyestrone; 2-methoxyestradiol-17beta; 21-hydroxyallopregnanolone; 11-deoxycortisol; 11-deoxycorticosterone; pregnenolone; allopregnanolone; 17alpha-hydroxyprogesterone; 17alpha-hydroxypregnenolone; 5alpha-pregnane-3,20-dione; cholesterol-ester-palm; pregnenolone sulfate; 17alpha-hydroxypregnenolone sulfate; 24-hydroxycholesterol; 26-hydroxycholesterol; 25-hydroxycholesterol; desmosterol; cholesterol-sulfate; 3-iodo-L-tyrosine; 3,5-diiodo-L-tyrosine; 13-cis-retinoate; 9-cis-retinoate; 2,5-dihydroxybenzoate; 3,4-dihydroxymandelate; formyl-N-acetyl-5-methoxykynurenamine; peroxynitrite; (18R)-HEPE; 5(S)-HEPE; 5,15-DiHETE; 15-deoxy-prostaglandin J2; 11-dehydro-thromboxane B2; 4-hydroxy-2-nonenal; homocysteine-thiolactone; gamma-glutamyl-cysteine; N8-acetylspermidine; 5-methoxytryptophol; melatonin; 6-hydroxymelatonin; tryptamine; picolinic acid; N-methylsalsolinol; salsolinol; uroporphyrin I; N-methylhistamine; porphobilinogen; 1,3-diaminopropane; methylamine; propane-1,2-diol; S-adenosylmethioninamine; L-xylulose; D-xylulose; malonic-dialdehyde; sphingosine; hexadecenoylcarnitine(9); imidazole-4-acetate; 5-hydroxytryptophol; 5,10-methylene-THF; protoporphyrin; aminoacetone; quinonoid dihydrobiopterin; sphinganine; selenomethionine; N1-acetylspermidine; calcitriol; (2S)-pristanic acid; 12,13-hydroxyoctadec-9(z)-enoate; 9,10-hydroxyoctadec-12(Z)-enoate; fructose-1,6-bisphosphate; cocaine; 5-amino-2-oxopentanoic acid; Very Low Density Lipoprotein; Intermediate Density Lipoprotein; Low Density Lipoprotein; High Density Lipoprotein; apoB100; apoC1; apoC2; apoC3; apoE; Dopamine 4-O-Sulphate; Dopamine-4-O-Glucuronide; Dopamine-3-O-Glucuronide; 5-S-glutathionyl-aminochrome reduced.

Boundary reactions, extracellular, leaves the system: 5-S-Cysteinyldopamine; 5-S-glutathionyl-dopamine; 6,7-dihydroxy-1,2,3,4-tetrahydroisoquinoline; 1,2-dehydrosalsolinol; GD3; glucosylceramide pool; GM3; CMP-N-acetylneuraminate; GD2; GD1a; 3,4-Dihydroxyphenylethanol; PI pool; 12(S)-HHT; 5-S-glutathionyl-L-dopa; 5-S-Cysteinylglycine Dopa; 5-S-cysteinyldopa; GA1; GM1alpha; GM2alpha; Ganglioside Gm1; GM1b; GD1b; GT1b; NADH; 12-dehydrocholic acid; 3-dehydrochenodeoxycholic acid; 3-dehydrocholic acid; 3-dehydro-Deoxycholate; 3-dehydro-Lithocholate; 7-dehydrochenodeoxycholic acid; 7-dehydrocholic acid; Cholic acid-24glucuronide, CA-24G; Cholic acid 3-sulfate; Chenodeoxycholic acid-24glucuronide, CDCA-24G; Chenodeoxycholic acid-3glucuronide, CDCA-3G; Coprostanol; Deoxycholic acid-24glucuronide, CDA-24G; Deoxycholic acid-3glucuronide, CDA-3G; Deoxycholic acid 3-sulfate; Glycocholic acid 3-sulfate; Glycochenodeoxycholic acid 3-sulfate; Glycodeoxycholic acid 3-sulfate; Glycoursodeoxycholic acid 3-sulfate; Hyocholic acid-24glucuronide, HCA-24G; Hyocholic acid-6glucuronide, HCA-6G; Hyodeoxycholic acid-24glucuronide, HDCA-24G; Hyodeoxycholic acid-6glucuronide, HDCA-6G; isochenodeoxycholic acid; isocholic acid; Lithocholic acid-24glucuronide, CDCA-24G; Lithocholic acid-3glucuronide, CDCA-3G; Lithocholic acid 3-sulfate; Taurocholic acid 3-sulfate; Taurochenodeoxycholic acid 3-sulfate; Taurodeoxycholic acid 3-sulfate; Tauroursodeoxycholic acid 3-sulfate; ursocholic acid; Ursodeoxycholic acid 3-sulfate; 12-HT or M-VI, 12-hydroxy tacrolimus; 13,31-O-Didesmethyl-tacrolimus; 13-O-desmethyl tacrolimus, 13-DMT or M-I; 1,4-Dihydroxy-midazolam; 13,15-O-didesmethyl tacrolimus; 15,31-O-Didesmethyl-tacrolimus; 15-DMT or M-III, 15-O-desmethyl tacrolimus; 1-hydroxy S-ibuprofen; 1-hydroxy S-ibuprofen-glucuronide; 1'-OH-midazolam-glucuronide; 1'-OH-midazolam; 2-hydroxy-atorvastatin-acid / ortho-hydroxy-atorvastatin acid; 2-hydroxy-atorvastatin-acyl-glucuronide; 2-hydroxy-atorvastatin-lactone / ortho-hydroxy-atorvastatin lactone; 2-hydroxy-atorvastatin-lactone-glucuronide; 2-hydroxy-R-ibuprofen; 2-hydroxy-S-ibuprofen; 2-hydroxy S-ibuprofen-glucuronide; 31-DMT or M-II, 31-O-desmethyl tacrolimus; 3'-alpha,5'beta-dihydroxy-pravastatin / 3'-alpha5'beta6'beta-trihydroxy pravastatin; 3',5'-dihydrodiol-simvastatin-lactone form; 3-hydroxy R-ibuprofen; 3-hydroxy S-ibuprofen; 3-hydroxy S-ibuprofen-glucuronide; 3''-hydroxy-lovastatin acid form; 3'-S-hydroxy-pravastatin; 3'-S-hydroxy-pravastatin-tetranor; 3'-hydroxy-simvastatin-acid form; 3-alpha-iso-pravastatin; 3-hydroxy-acetaminophen; 4-beta-OH-gliclazide; 4-hydroxy-atorvastatin-acid / para-hydroxy-atorvastatin acid; 4-hydroxy-atorvastatin-lactone / para-hydroxy-atorvastatin lactone; 4-OH-midazolam-glucuronide; 4-OH-midazolam; 3-keto-5,6,-dihydroxy-pravastatin; 5,6-epoxy-3-alpha-iso-pravastatin; 5-hydroxy-fluvastatin; 5-hydroxy-fluvastatin-glucuronide; 6-alpha-OH-gliclazide; 6-beta-OH-gliclazide; 6-beta-OH-gliclazide-glucuronide; 6'-beta-carboxy-simvastatin-acid form; 6-epipravastatin; 6'-beta-hydroxy-lovastatin lactone form; 6'-beta-hydroxy-methyl-simvastatin-acid form; 6'-beta-hydroxy simvastatin acid; 6'-exomethylene-lovastatin-acid form; 6'-exomethylene-lovastatin lactone form; 6-hydroxy-fluvastatin; 6-hydroxy-fluvastatin-glucuronide; 7-alpha-OH-gliclazide; 7-beta-OH-gliclazide; 7-beta-OH-gliclazide-glucuronide; 7-hydroxy-3-alpha-iso-pravastatin; acetaminophen/paracetamol; Acetaminophen glucuronide; acetaminophen-glutathione-conjugate; allopurinol; AM19 (cyclosporine); AM1A4N (cyclosporine); AM1Ac (cyclosporine); AM1A (cyclosporine); AM1AL (cyclosporine); AM1c4N9 (cyclosporine); AM1c9 (cyclosporine); AM1c (cyclosporine); AM1c-glucuronide (cyclosporine); AM1 (cyclosporine); AM4N9 (cyclosporine); AM4N (cyclosporine); AM9 (cyclosporine); atorvastatin-acid; atorvastatin-lactone; R-carboxy ibuprofen; S-carboxy ibuprofen; S-carboxy ibuprofen glucuronide; carboxy-gliclazide; cerivastatin; cerivastatin-M1; cerivastatin-M23; cerivastatin-M24; cyclosporine; cyclosporine-sulphate; cysteine-conjugate-acetaminophen; deoxy-fluvastatin-dinor; N-desisopropyl-fluvastatin; dehydro-gliclazide; desacyl dehydro-pravastatin; 31-O-Desmethyl,19-Hydroxy,37, 39-Epoxy-tacrolimus; fluvastatin; des-isopropyl-dihydro-fluvastatin-tetranor.

Boundary reactions, extracellular, leaves the system: des-isopropyl-dihydro-fluvastatin-tetranor-glucuronide; glucuronide-conjugate of 3-methoxy-acetaminophen; Gliclazide; glucuronide-thiomethyl-acetaminophen conjugate; ibuprofen-R; ibuprofen-S; ibuprofen acyl glucuronide; 3'-hydroxy-iso-delta-4',5'-hydroxy acid form of lovastatin; Losartan-E3174/ losartan-M6; Losartan; Losartan-N1-glucuronide; Losartan-M1; Losartan-M2; Losartan-M4 (glucuronide derivative); Losartan-M5; Losartan-N2-glucuronide / Losartan-M7; lovastatin lactone form; Midazolam; Midazolam-glucuronide; acetaminophen-mercapturate-conjugate/N-acetyl-cysteine-acetaminophen; Methyl-hydroxy-gliclazide; N-desmethyl-rosuvastatin; acid metabolite of nifedipine; lactone form of nifedipine; Nitropyridine metabolite of nifedipine; hydroxy metabolite of nifedipine; oxypurinol; oxypurinol-1-riboside; oxypurinol-7-riboside; des-isoproylpropionic-acid-fluvastatin; pitavastatin; pitavastatin-lactone; pitavastatin-M3; pravastatin; pravastatin glucuronide; rosuvastatin; rosuvastatin-5S-lactone; sulphate-conjugate-3-methoxy-acetaminophen; simvastatin lactone form; simvastatin dihydroxy acid form; sulphate-conjugate of thiomethyl-acetaminophen; sulphate-conjugate-acetaminophen; Tacrolimus; taurine conjugate of S-ibuprofen; threo-isomer of fluvastain; trans-lactone-fluvastatin; Torasemide; Torasemide-M1; Torasemide-M3; Torasemide-M5; triol metabolite of pravastatin; thiomethyl-sulphoxide-acetaminophen-glucuronide; thiomethyl-sulphoxide-acetaminophen-sulphate; 1-alpha,25-dihydroxyvitamin D2; 2-arachidonoylglycerol; TAG-chylomicron pool; 1,2-diacylglycerol-chylomicron pool; fatty acid-chylomicron pool; 1-acylglycerol-chylomicron pool; 1,2-diacylglycerol-VLDL pool; fatty acid-VLDL pool; 1-acylglycerol-VLDL pool; fatty acid-uptake pool; (10Z)-heptadecenoic acid; (11Z,14Z,17Z)-eicosatrienoic acid; (13Z)-eicosenoic acid; (13Z)-octadecenoic acid; (13Z,16Z)-docosadienoic acid; (7Z)-octadecenoic acid; (7Z)-tetradecenoic acid; 10,13,16,19-docosatetraenoic acid; (10Z,13Z,16Z)-docosatrienoic acid; 12,15,18,21-tetracosatetraenoic acid; 13,16,19-docosatrienoic acid; 7-palmitoleic acid; 8,11-eicosadienoic acid; 9-eicosenoic acid; 9-heptadecylenic acid; cis-cetoleic acid; heneicosanoic acid; mead acid; nonadecylic acid; physeteric acid; tricosanoic acid; tridecylic acid; ximenic acid; bile-PC pool; retinyl palmitate; Li+; guanidine; metformin; quinidine; cimetidine; (2R)-pristanic acid; 1,2-D-glucosyl-5-D-(galactosyloxy)-L-lysine-procollagen; (S)-dihydroorotate; (R)-2-hydroxyglutarate.

Boundary reactions, extracellular, both ways: glucose; linoleate; linolenate; histidine; isoleucine; leucine; lysine; methionine; phenylalanine; threonine; tryptophan; valine; H2O; O2; alanine; asparagine; glutamine; tyrosine; arginine; glycine; proline; serine; aspartate; glutamate; Pi; sulfate; Fe2+; Na+; HCO3-; zinc; K+; Ca2+; choline; Fe3+; biotin; pyruvate; riboflavin; pyridoxine; pantothenate; folate; chloride; alpha-tocopherol; gamma-tocopherol; thiamin; lipoic acid; aquacob(III)alamin; hypoxanthine; inositol; cystine; nicotinamide; retinoate; thymidine; putrescine; Mg2+; Cu2+.